NAD metabolism in Helicobacter pylori 26695
Subsystem of Helicobacter pylori 26695 (Tharos-ux/miscoto_tp), a genome-scale metabolic model of Helicobacter pylori 26695. It holds 12 reactions and 7 genes.

reaction | equation | compartment | EC | gene rule | PMID
L-aspartate oxidase | L-aspartate(1-) + Nicotinamide adenine dinucleotide -> 2 proton + Nicotinamide adenine dinucleotide - reduced + Iminoaspartate | cytosol | 1.4.3.16 | - | -
quinolinate synthase | Iminoaspartate + Dihydroxyacetone phosphate -> 2 Water + hydrogenphosphate + quinolinate(2-) | cytosol | 4.1.99.- | 0000000.0.peg.1420 | -
nicotinate-nucleotide diphosphorylase (carboxylating) | 2 proton + 5-Phospho-alpha-D-ribose 1-diphosphate + quinolinate(2-) -> carbon dioxide + Diphosphate + Nicotinate D-ribonucleotide | cytosol | 2.4.2.19 | 0000000.0.peg.1419 | -
nicotinate-nucleotide adenylyltransferase | proton + ATP + Nicotinate D-ribonucleotide -> Diphosphate + Deamino-NAD+ | cytosol | 2.7.7.18 | 0000000.0.peg.1399 | -
NAD synthase (nh3) | ATP + Ammonium + Deamino-NAD+ -> proton + AMP + Diphosphate + Nicotinamide adenine dinucleotide | cytosol | 6.3.1.5 | 0000000.0.peg.343 | -
NAD synthase (glutamine-hydrolysing) | Water + ATP + L-glutamine + Deamino-NAD+ -> proton + L-glutamate(1-) + AMP + Diphosphate + Nicotinamide adenine dinucleotide | cytosol | 6.3.5.1 | - | -
L-aspartate oxidase | L-aspartate(1-) + FMN -> proton + Iminoaspartate + Reduced FMN | cytosol | 1.4.3.16 | 85962.8.peg.189 | -
NAD kinase | ATP + Nicotinamide adenine dinucleotide -> Nicotinamide adenine dinucleotide phosphate + proton + ADP | cytosol | 2.7.1.23 | 0000000.0.peg.1458 | -
NAD kinase (dTTP) | dTTP + Nicotinamide adenine dinucleotide -> Nicotinamide adenine dinucleotide phosphate + proton + dTDP | cytosol | 2.7.1.23 | 0000000.0.peg.1458 | -
NAPRTase | proton + 5-Phospho-alpha-D-ribose 1-diphosphate + Nicotinate -> Diphosphate + Nicotinate D-ribonucleotide | cytosol | 6.3.4.21 | - | -
purine-nucleoside phosphorylase | hydrogenphosphate + N-Ribosylnicotinamide <-> proton + alpha-D-Ribose 1-phosphate + Nicotinamide | cytosol | 3.4.2.1 | 0000000.0.peg.1233 | -
nucleotide phosphatase | proton + Nicotinate + alpha-D-Ribose 1-phosphate <-> hydrogenphosphate + Nicotinate D-ribonucleoside | cytosol | 2.4.2.1 | 0000000.0.peg.1233 | -

Genes: 85962.8.peg.189, 0000000.0.peg.1458, 0000000.0.peg.343, 0000000.0.peg.1399, 0000000.0.peg.1419, 0000000.0.peg.1233, 0000000.0.peg.1420